One subsystem of AGORA2 Escherichia coli O104 H4 str C227 11, a genome-scale metabolic model of Escherichia coli O104 H4 str C227 11, version 2.01: 12 reactions and 18 genes.

- L-alanine ⇌ D-alanine in the cytosol. Alanine Racemase (EC 5.1.1.1), encoded by 1048254.3.3203.peg or 1048254.3.5039.peg.
- 2 D-alanine + ATP → ADP + D-Alanyl-D-alanine + H+ + phosphate in the cytosol. D-alanine--D-alanine ligase (EC 6.3.2.4), no gene assigned.
- D-alanine + FAD + H2O → FADH2 + Ammonium + Pyruvate in the cytosol. D-Amino acid dehydrogenase (EC 1.4.99.1), encoded by C22711_RS09880 or WP_001266908.1.
- N-acetyl-L-aspartate(2-) + H2O → Acetate + L-aspartate in the cytosol. N-Acetyl-L-Aspartate Amidohydrolase (EC 3.5.1.15), encoded by C22711_RS12415.
- L-aspartate + ATP + L-citrulline → AMP + N(omega)-(L-Arginino)succinate + H+ + Diphosphate in the cytosol. Argininosuccinate Synthase (EC 6.3.4.5), encoded by 1048254.3.2230_23.peg.
- N(omega)-(L-Arginino)succinate ⇌ L-arginine + Fumarate in the cytosol. Argininosuccinate Lyase (EC 4.3.2.1), encoded by 1048254.3.3110_26.peg or 1048254.3.4998_25.peg.
- L-aspartate + ATP + L-glutamine + H2O → AMP + L-asparagine + L-glutamate + H+ + Diphosphate in the cytosol. Asparagine Synthase (Glutamine-Hydrolysing) (EC 6.3.5.4), encoded by 1048254.3.4306_11.peg.
- L-aspartate + ATP + Ammonium ⇌ ADP + L-asparagine + H+ + phosphate in the cytosol. L Aspartate ammonia ligase ADP forming, encoded by C22711_RS14835.
- L-asparagine + H2O → L-aspartate + Ammonium in the cytosol. L-Asparagine Amidohydrolase / Cyanoamino Acid Metabolism / Nitrogen Metabolism Ec:3.5.1.1 Ec:3.5.1.38, encoded by 1048254.3.1913_15.peg or 1048254.3.606_16.peg.
- L-aspartate + ATP + Ammonium → AMP + L-asparagine + H+ + Diphosphate in the cytosol. asparagine synthetase (EC 6.3.1.1), encoded by 1048254.3.2895.peg.
- L-aspartate → Fumarate + Ammonium in the cytosol. L-aspartase (EC 4.3.1.1), encoded by C22711_RS09040 or WP_000069437.1.
- 2-Oxoglutarate + L-aspartate ⇌ L-glutamate + Oxaloacetate in the cytosol. Aspartate Transaminase (EC 2.6.1.1), encoded by 1048254.3.174.peg or 1048254.3.3562.peg or 1048254.3.4622.peg.

Subsystem: Alanine and aspartate metabolism